ecoli_k12_genome (kshitijtandon/fisabio-gapseq-workshop): trehalose biosynthesis III
Organism: an organism or community that the file does not name
6 reactions and 1 gene.

- H2O + Trehalose 6-phosphate → Phosphate + TRHL in the cytosol. Trehalose-6-phosphate phosphohydrolase (EC 3.1.3.12), encoded by NP_416411.1.
- H2O + 6-O-mycolyl-trehalose-6-phosphate-c0 → Phosphate + alpha,alpha'-Trehalose 6-mycolate in the cytosol. 6-O-mycolyl-trehalose-6-phosphatase (EC 3.1.3.12), encoded by NP_416411.1.
- H2O + 6-O-cis-methoxy-mycolyl-trehalose 6-phosphate → Phosphate + trehalose-cis-methoxy-mono-mycolate in the cytosol. 6-O-cis-methoxy-mycolyl-trehalose-6-phosphatase (EC 3.1.3.12), encoded by NP_416411.1.
- H2O + 6-O-trans-methoxy-mycolyl-trehalose 6-phosphate → Phosphate + trehalose-trans-methoxy-mono-mycolate in the cytosol. 6-O-trans-methoxy-mycolyl-trehalose-6-phosphatase (EC 3.1.3.12), encoded by NP_416411.1.
- H2O + 6-O-cis-keto-mycolyl-trehalose 6-phosphate → Phosphate + trehalose-cis-keto-mono-mycolate in the cytosol. 6-O-cis-keto-mycolyl-trehalose-6-phosphatase (EC 3.1.3.12), encoded by NP_416411.1.
- H2O + 6-O-trans-keto-mycolyl-trehalose 6-phosphate → Phosphate + trehalose-trans-keto-mono-mycolate in the cytosol. 6-O-trans-keto-mycolyl-trehalose-6-phosphatase (EC 3.1.3.12), encoded by NP_416411.1.